One subsystem of Model Exported from COBRA Toolbox (emilpaulitz/PCM), a genome-scale metabolic model of Arabidopsis thaliana: 45 reactions and 44 genes.

reaction | equation | compartment | EC | gene rule | PMID
N6-(1,2-dicarboxyethyl)AMP AMP-lyase (fumarate-forming) | adenylo-succinate => Adenosine 5-monophosphate + Fumarate | chloroplast | 4.3.2.2 | - | -
ATP:AMP phosphotransferase | Adenosine 5-triphosphate + Adenosine 5-monophosphate <=> 2 Adenosine 5-diphosphate | chloroplast | 2.7.4.3 | - | -
ATP:IDP phosphotransferase | Adenosine 5-triphosphate + H+, proton + IDP <=> Adenosine 5-diphosphate + ITP | chloroplast | 2.7.4.6 | GH714_023802 or lcl_JAAGAX010000005.1_prot_KAF2313454.1_2353 or lcl_JAAGAX010000014.1_prot_KAF2293220.1_352 | -
ATP:UMP phosphotransferase | Adenosine 5-triphosphate + Uridine 5-phosphate <=> Adenosine 5-diphosphate + Uridine diphosphate | chloroplast | 2.7.4.14, 2.7.4.22 | AT3G18680 | -
ATP:dTDP phosphotransferase | Adenosine 5-triphosphate + H+, proton + dTDP <=> Adenosine 5-diphosphate + dTTP | chloroplast | 2.7.4.6 | NDPK3 or NDPK2 or AT4G23900 | -
ATP:dCDP phosphotransferase | Adenosine 5-triphosphate + H+, proton + dCDP <=> Adenosine 5-diphosphate + dCTP | chloroplast | 2.7.4.6 | NDPK3 or NDPK2 or AT4G23900 | -
ATP:dUDP phosphotransferase | Adenosine 5-triphosphate + dUDP <=> Adenosine 5-diphosphate + dUTP | chloroplast | 2.7.4.6 | NDPK3 or NDPK2 or AT4G23900 | -
ATP:GMP phosphotransferase | Adenosine 5-triphosphate + GMP <=> Adenosine 5-diphosphate + Guanosine diphosphate + 2 H+, proton | chloroplast | 2.7.4.8 | AT3G06200 | -
ATP:CMP phosphotransferase | Adenosine 5-triphosphate + Cytidine 5-monophosphate <=> Adenosine 5-diphosphate + CDP | chloroplast | 2.7.4.14, 2.7.4.25 | A0A699GDF5 | -
2'-deoxyadenosine 5'-diphosphate:oxidized-thioredoxin 2'-oxidoreductase | Adenosine 5-diphosphate + Thioredoxin => H2O, water + dADP + Thioredoxin disulfide | chloroplast | 1.17.4.1 | - | -
ATP pyrophosphohydrolase | H2O, water + Adenosine 5-triphosphate => Diphosphate, Pyrophosphate + Adenosine 5-monophosphate + H+, proton | chloroplast | 3.1.4.1, 3.6.1.8, 3.6.1.9 | - | -
AMP:diphosphate phospho-D-ribosyltransferase | Diphosphate, Pyrophosphate + Adenosine 5-monophosphate <=> 5-Phosphoribosyl 1-pyrophosphate + Adenine | chloroplast | 2.4.2.7 | APT1 | -
UMP:diphosphate phospho-alpha-D-ribosyltransferase | Diphosphate, Pyrophosphate + Uridine 5-phosphate <=> Uracil + 5-Phosphoribosyl 1-pyrophosphate | chloroplast | 2.4.2.9 | UPP | -
adenosine 5'-monophosphate phosphohydrolase | H2O, water + Adenosine 5-monophosphate => Orthophosphate + Adenosine | chloroplast | 3.1.3.5 | GRMZM2G044819_T01.CDS or GRMZM2G044819_T02.CDS or GRMZM2G044819_T03.CDS | -
ATP:adenosine 5'-phosphotransferase | Adenosine 5-triphosphate + Adenosine => Adenosine 5-diphosphate + Adenosine 5-monophosphate + H+, proton | chloroplast | 2.7.1.20 | GRMZM2G144245_T01.CDS or GRMZM2G051842_T01.CDS or GRMZM2G171400_T01.CDS or GRMZM2G473104_T01.CDS or GRMZM2G072091_T01.CDS or GRMZM2G121128_T01.CDS or GRMZM2G051842_T02.CDS | -
AMP aminohydrolase | H2O, water + Adenosine 5-monophosphate + H+, proton => Ammonia + Inosine 5-Monophosphate | chloroplast | 3.5.4.17, 3.5.4.6 | Potri.006G102000 or Potri.016G119300 or Potri.010G034800 | -
IMP:NAD+ oxidoreductase | H2O, water + NAD+ + H+, proton + Inosine 5-Monophosphate <=> NADH + Xanthosine 5'-phosphate | chloroplast | 1.1.1.205 | GRMZM2G035042_T01.CDS | -
xanthosine-5'-phosphate:L-glutamine amido-ligase (AMP-forming) | H2O, water + Adenosine 5-triphosphate + Glutamine + Xanthosine 5'-phosphate => Diphosphate, Pyrophosphate + Adenosine 5-monophosphate + Glutamate + 2 H+, proton + GMP | chloroplast | 6.3.5.2 | GRMZM2G029573_T02.CDS or GRMZM2G029573_T03.CDS or GRMZM2G029573_T04.CDS or GRMZM2G147450_T03.CDS or GRMZM2G147450_T01.CDS or GRMZM2G147450_T02.CDS or GRMZM2G029573_T01.CDS | -
ATP:dGDP phosphotransferase | Adenosine 5-triphosphate + H+, proton + dGDP => Adenosine 5-diphosphate + dGTP | chloroplast | 2.7.4.6 | NDPK3 or NDPK2 or AT4G23900 | -
ATP:dTMP phosphotransferase | Adenosine 5-triphosphate + H+, proton + dTMP => Adenosine 5-diphosphate + dTDP | chloroplast | 2.7.4.12, 2.7.4.9 | - | -
ATP:deoxyuridine 5'-phosphotransferase | Adenosine 5-triphosphate + H+, proton + Deoxyuridine => Adenosine 5-diphosphate + dUMP | chloroplast | 2.7.1.145, 2.7.1.21 | - | -
5,10-methylenetetrahydrofolate,NADPH:dUMP C-methyltransferase | NADPH + H+, proton + 5,10-Methylenetetrahydrofolate + dUMP => NADP+ + 5,6,7,8-Tetrahydrofolate + dTMP | chloroplast | 2.1.1.148 | GRMZM2G003109_T01.CDS or GRMZM2G161337_T02.CDS or GRMZM2G161337_T01.CDS or GRMZM2G161337_T03.CDS or AC206201.3_FGT004.CDS | -
2'-deoxyguanosine 5'-diphosphate:oxidized-thioredoxin 2'-oxidoreductase | Guanosine diphosphate + 3 H+, proton + Thioredoxin => H2O, water + dGDP + Thioredoxin disulfide | chloroplast | 1.17.4.1 | - | -
GTP phosphohydrolase | H2O, water + Guanosine triphosphate => Orthophosphate + Guanosine diphosphate + H+, proton | chloroplast | 3.6.1.5, 3.6.5.1, 3.6.5.2, 3.6.5.3 | OtCpg00250 | -
2'-deoxycytidine diphosphate:oxidized-thioredoxin 2'-oxidoreductase | 3 H+, proton + CDP + Thioredoxin => H2O, water + dCDP + Thioredoxin disulfide | chloroplast | 1.17.4.1 | - | -
cytidine-5'-monophosphate phosphohydrolase | H2O, water + Cytidine 5-monophosphate => Orthophosphate + Cytidine | chloroplast | 3.1.3.5, 3.1.3.91 | GRMZM2G044819_T01.CDS or GRMZM2G044819_T02.CDS or GRMZM2G044819_T03.CDS | -
ATP:cytidine 5'-phosphotransferase | Adenosine 5-triphosphate + Cytidine => Adenosine 5-diphosphate + Cytidine 5-monophosphate + H+, proton | chloroplast | 2.7.1.213, 2.7.1.48 | UKL2 or UK/UPRT1 | -
dUTP nucleotidohydrolase | H2O, water + H+, proton + dUTP => Diphosphate, Pyrophosphate + dUMP | chloroplast | 3.6.1.23 | unknown gene | -
cytidine aminohydrolase | H2O, water + H+, proton + Cytidine => Ammonia + Uridine | chloroplast | 3.5.4.5 | Potri.006G150600 or Potri.018G066400 | -
ATP:uridine 5'-phosphotransferase | Adenosine 5-triphosphate + Uridine => Adenosine 5-diphosphate + H+, proton + Uridine 5-phosphate | chloroplast | 2.7.1.213, 2.7.1.48 | UKL2 or UK/UPRT1 | -
UTP:formate 2'-oxidoreductase | Formate + Uridine triphosphate + H+, proton => H2O, water + CO2, carbon dioxide + dUTP | chloroplast | 1.1.98.6 | - | -
uridine 5'-monophosphate phosphohydrolase | H2O, water + Uridine 5-phosphate => Orthophosphate + Uridine | chloroplast | 3.1.3.5 | GRMZM2G044819_T01.CDS or GRMZM2G044819_T02.CDS or GRMZM2G044819_T03.CDS | -
GTP:uridine 5'-phosphotransferase | Guanosine triphosphate + Uridine => Guanosine diphosphate + H+, proton + Uridine 5-phosphate | chloroplast | 2.7.1.48 | UKL2 or UK/UPRT1 | -
ATP:guanosine 5'-phosphotransferase | Adenosine 5-triphosphate + H+, proton + Guanosine => Adenosine 5-diphosphate + GMP | chloroplast | 2.7.1.73 | - | -
guanosine 5'-monophosphate phosphohydrolase | H2O, water + GMP => Orthophosphate + 2 H+, proton + Guanosine | chloroplast | 3.1.3.5 | GRMZM2G044819_T01.CDS or GRMZM2G044819_T02.CDS or GRMZM2G044819_T03.CDS | -
deoxycytidine aminohydrolase | H2O, water + H+, proton + Deoxycytidine => Ammonia + Deoxyuridine | chloroplast | 3.5.4.5 | Potri.006G150600 or Potri.018G066400 | -
dCMP aminohydrolase | H2O, water + H+, proton + dCMP => Ammonia + dUMP | chloroplast | 3.5.4.12 | Potri.012G097800 or Potri.015G096400 | -
ATP:GDP phosphotransferase | Adenosine 5-triphosphate + Guanosine diphosphate => Adenosine 5-diphosphate + Guanosine triphosphate | chloroplast | 2.7.4.6 | GH714_023802 or lcl_JAAGAX010000005.1_prot_KAF2313454.1_2353 or lcl_JAAGAX010000014.1_prot_KAF2293220.1_352 | -
GTP:cytidine 5'-phosphotransferase | Guanosine triphosphate + Cytidine => Guanosine diphosphate + Cytidine 5-monophosphate + H+, proton | chloroplast | 2.7.1.48 | UKL2 or UK/UPRT1 | -
dCTP aminohydrolase | H2O, water + dCTP => Ammonia + 3 H+, proton + dUTP | chloroplast | 3.5.4.13 | - | -
xanthosine-5'-phosphate:ammonia ligase (AMP-forming) | Adenosine 5-triphosphate + Ammonia + Xanthosine 5'-phosphate => Diphosphate, Pyrophosphate + Adenosine 5-monophosphate + 2 H+, proton + GMP | chloroplast | 6.3.5.2 | - | -
ATP:dADP phosphotransferase | Adenosine 5-triphosphate + dADP => Adenosine 5-diphosphate + dATP | chloroplast | 2.7.4.6 | GH714_023802 or lcl_JAAGAX010000005.1_prot_KAF2313454.1_2353 or lcl_JAAGAX010000014.1_prot_KAF2293220.1_352 | -
ATP:CDP phosphotransferase | Adenosine 5-triphosphate + CDP => Adenosine 5-diphosphate + Cytidine triphosphate | chloroplast | 2.7.4.6 | GH714_023802 or lcl_JAAGAX010000005.1_prot_KAF2313454.1_2353 or lcl_JAAGAX010000014.1_prot_KAF2293220.1_352 | -
ATP:UDP phosphotransferase | Adenosine 5-triphosphate + Uridine diphosphate => Adenosine 5-diphosphate + Uridine triphosphate | chloroplast | 2.7.4.6 | GH714_023802 or lcl_JAAGAX010000005.1_prot_KAF2313454.1_2353 or lcl_JAAGAX010000014.1_prot_KAF2293220.1_352 | -
2'-deoxyuridine 5'-diphosphate:oxidized-thioredoxin 2'-oxidoreductase | Uridine diphosphate + Thioredoxin => H2O, water + dUDP + Thioredoxin disulfide | chloroplast | 1.17.4.1 | - | -

Genes: GH714_023802, lcl_JAAGAX010000005.1_prot_KAF2313454.1_2353, lcl_JAAGAX010000014.1_prot_KAF2293220.1_352, AT3G18680, APT1, OtCpg00250, UKL2, UK/UPRT1, NDPK3, NDPK2, AT4G23900, AT3G06200, A0A699GDF5, UPP, GRMZM2G044819_T01.CDS, GRMZM2G044819_T02.CDS, GRMZM2G044819_T03.CDS, GRMZM2G144245_T01.CDS, GRMZM2G051842_T01.CDS, GRMZM2G171400_T01.CDS, GRMZM2G473104_T01.CDS, GRMZM2G072091_T01.CDS, GRMZM2G121128_T01.CDS, GRMZM2G051842_T02.CDS, GRMZM2G035042_T01.CDS, GRMZM2G029573_T02.CDS, GRMZM2G029573_T03.CDS, GRMZM2G029573_T04.CDS, GRMZM2G147450_T03.CDS, GRMZM2G147450_T01.CDS, GRMZM2G147450_T02.CDS, GRMZM2G029573_T01.CDS, GRMZM2G003109_T01.CDS, GRMZM2G161337_T02.CDS, GRMZM2G161337_T01.CDS, GRMZM2G161337_T03.CDS, AC206201.3_FGT004.CDS, Potri.006G150600, Potri.018G066400, Potri.006G102000, Potri.016G119300, Potri.010G034800, Potri.012G097800, Potri.015G096400

Subsystem: Nucleotide metabolism